Cell Envelope Biosynthesis in an organism or community that the file does not name
Subsystem of iHN637_CO (FrekMown/chemocobra), a genome-scale metabolic model of an organism or community that the file does not name. It holds 85 reactions and 43 genes.
The model file names no subsystems; reactions are grouped by the subsystem or pathway that their identifiers have in BiGG, VMH, KEGG or MetaCyc, so a group may be only a fragment of its pathway.

- Acetoacetyl-ACP + H+ + NADPH <-> (3R)-3-Hydroxyacyl-[acyl-carrier protein] + NADP+ in the cytosol. 3-oxoacyl-[acyl-carrier-protein] reductase (n-C4:0) (EC 1.1.1.100), encoded by CLJU_RS17225 or CLJU_RS20765.
- (3R)-3-Hydroxyacyl-[acyl-carrier protein] -> But-2-enoyl-[acyl-carrier protein] + H2O in the cytosol. 3-hydroxyacyl-[acyl-carrier-protein] dehydratase (n-C4:0) (EC 4.2.1.58), encoded by CLJU_RS20750.
- But-2-enoyl-[acyl-carrier protein] + H+ + NADH -> Butyryl-ACP (n-C4:0ACP) + NAD+ in the cytosol. Enoyl-[acyl-carrier-protein] reductase (NADH) (n-C4:0) (EC 2.3.1.-), encoded by CLJU_RS20775.
- Butyryl-ACP (n-C4:0ACP) + H+ + Malonyl-[acyl-carrier protein] -> 3-Oxohexanoyl-[acyl-carrier protein] + Acyl carrier protein + CO2 in the cytosol. 3-oxoacyl-[acyl-carrier-protein] synthase (n-C6:0) (EC 2.3.1.86), encoded by CLJU_RS20760.
- 3-Oxohexanoyl-[acyl-carrier protein] + H+ + NADPH <-> (R)-3-Hydroxyhexanoyl-[acyl-carrier protein] + NADP+ in the cytosol. 3-oxoacyl-[acyl-carrier-protein] reductase (n-C6:0) (EC 1.1.1.100, 2.3.1.-, 2.3.1.85), encoded by CLJU_RS17225 or CLJU_RS20765.
- (R)-3-Hydroxyhexanoyl-[acyl-carrier protein] -> H2O + Trans-Hex-2-enoyl-[acyl-carrier protein] in the cytosol. 3-hydroxyacyl-[acyl-carrier-protein] dehydratase (n-C6:0) (EC 2.3.1.-, 2.3.1.85, 2.3.1.86), encoded by CLJU_RS20750.
- H+ + NADH + Trans-Hex-2-enoyl-[acyl-carrier protein] -> Hexanoyl-ACP (n-C6:0ACP) + NAD+ in the cytosol. Enoyl-[acyl-carrier-protein] reductase (NADH) (n-C6:0) (EC 2.3.1.-), encoded by CLJU_RS20775.
- H+ + Hexanoyl-ACP (n-C6:0ACP) + Malonyl-[acyl-carrier protein] -> 3-Oxooctanoyl-[acyl-carrier protein] + Acyl carrier protein + CO2 in the cytosol. 3-oxoacyl-[acyl-carrier-protein] synthase (n-C8:0) (EC 2.3.1.86), encoded by CLJU_RS20760.
- 3-Oxooctanoyl-[acyl-carrier protein] + H+ + NADPH <-> (R)-3-Hydroxyoctanoyl-[acyl-carrier protein] + NADP+ in the cytosol. 3-oxoacyl-[acyl-carrier-protein] reductase (n-C8:0) (EC 1.1.1.100, 2.3.1.-, 2.3.1.85), encoded by CLJU_RS17225 or CLJU_RS20765.
- (R)-3-Hydroxyoctanoyl-[acyl-carrier protein] -> H2O + Trans-Oct-2-enoyl-[acyl-carrier protein] in the cytosol. 3-hydroxyacyl-[acyl-carrier-protein] dehydratase (n-C8:0) (EC 2.3.1.-, 2.3.1.85, 2.3.1.86), encoded by CLJU_RS20750.
- H+ + NADH + Trans-Oct-2-enoyl-[acyl-carrier protein] -> NAD+ + Octanoyl-ACP (n-C8:0ACP) in the cytosol. Enoyl-[acyl-carrier-protein] reductase (NADH) (n-C8:0) (EC 2.3.1.-), encoded by CLJU_RS20775.
- H+ + Malonyl-[acyl-carrier protein] + Octanoyl-ACP (n-C8:0ACP) -> 3-Oxodecanoyl-[acyl-carrier protein] + Acyl carrier protein + CO2 in the cytosol. 3-oxoacyl-[acyl-carrier-protein] synthase (n-C10:0) (EC 2.3.1.86), encoded by CLJU_RS20760.
- 3-Oxodecanoyl-[acyl-carrier protein] + H+ + NADPH <-> (R)-3-Hydroxydecanoyl-[acyl-carrier protein] + NADP+ in the cytosol. 3-oxoacyl-[acyl-carrier-protein] reductase (n-C10:0) (EC 1.1.1.100, 2.3.1.-, 2.3.1.85), encoded by CLJU_RS17225 or CLJU_RS20765.
- (R)-3-Hydroxydecanoyl-[acyl-carrier protein] -> H2O + Trans-Dec-2-enoyl-[acyl-carrier protein] in the cytosol. 3-hydroxyacyl-[acyl-carrier-protein] dehydratase (n-C10:0) (EC 2.3.1.-, 2.3.1.85, 2.3.1.86), encoded by CLJU_RS20750.
- H+ + NADH + Trans-Dec-2-enoyl-[acyl-carrier protein] -> Decanoyl-ACP (n-C10:0ACP) + NAD+ in the cytosol. Enoyl-[acyl-carrier-protein] reductase (NADH) (n-C10:0) (EC 2.3.1.-), encoded by CLJU_RS20775.
- Decanoyl-ACP (n-C10:0ACP) + H+ + Malonyl-[acyl-carrier protein] -> 3-Oxododecanoyl-[acyl-carrier protein] + Acyl carrier protein + CO2 in the cytosol. 3-oxoacyl-[acyl-carrier-protein] synthase (n-C12:0) (EC 2.3.1.86), encoded by CLJU_RS20760.
- 3-Oxododecanoyl-[acyl-carrier protein] + H+ + NADPH <-> (R)-3-Hydroxydodecanoyl-[acyl-carrier protein] + NADP+ in the cytosol. 3-oxoacyl-[acyl-carrier-protein] reductase (n-C12:0) (EC 1.1.1.100, 2.3.1.-, 2.3.1.85), encoded by CLJU_RS17225 or CLJU_RS20765.
- (R)-3-Hydroxydodecanoyl-[acyl-carrier protein] -> H2O + Trans-Dodec-2-enoyl-[acyl-carrier protein] in the cytosol. 3-hydroxyacyl-[acyl-carrier-protein] dehydratase (n-C12:0) (EC 2.3.1.-, 2.3.1.85, 2.3.1.86), encoded by CLJU_RS20750.
- H+ + NADH + Trans-Dodec-2-enoyl-[acyl-carrier protein] -> Dodecanoyl-ACP (n-C12:0ACP) + NAD+ in the cytosol. Enoyl-[acyl-carrier-protein] reductase (NADH) (n-C12:0) (EC 2.3.1.-), encoded by CLJU_RS20775.
- Dodecanoyl-ACP (n-C12:0ACP) + H+ + Malonyl-[acyl-carrier protein] -> 3-Oxotetradecanoyl-[acyl-carrier protein] + Acyl carrier protein + CO2 in the cytosol. 3-oxoacyl-[acyl-carrier-protein] synthase (n-C14:0) (EC 2.3.1.86), encoded by CLJU_RS20760.
- 3-Oxotetradecanoyl-[acyl-carrier protein] + H+ + NADPH <-> (R)-3-Hydroxytetradecanoyl-[acyl-carrier protein] + NADP+ in the cytosol. 3-oxoacyl-[acyl-carrier-protein] reductase (n-C14:0) (EC 1.1.1.100, 2.3.1.-, 2.3.1.85), encoded by CLJU_RS17225 or CLJU_RS20765.
- (R)-3-Hydroxytetradecanoyl-[acyl-carrier protein] -> H2O + Trans-Tetradec-2-enoyl-[acyl-carrier protein] in the cytosol. 3-hydroxyacyl-[acyl-carrier-protein] dehydratase (n-C14:0) (EC 2.3.1.-, 2.3.1.85, 2.3.1.86), encoded by CLJU_RS20750.
- H+ + NADH + Trans-Tetradec-2-enoyl-[acyl-carrier protein] -> Myristoyl-ACP (n-C14:0ACP) + NAD+ in the cytosol. Enoyl-[acyl-carrier-protein] reductase (NADH) (n-C14:0) (EC 2.3.1.-), encoded by CLJU_RS20775.
- H+ + Malonyl-[acyl-carrier protein] + Myristoyl-ACP (n-C14:0ACP) -> 3-Oxohexadecanoyl-[acyl-carrier protein] + Acyl carrier protein + CO2 in the cytosol. 3-oxoacyl-[acyl-carrier-protein] synthase (n-C16:0) (EC 2.3.1.86), encoded by CLJU_RS20760.
- 3-Oxohexadecanoyl-[acyl-carrier protein] + H+ + NADPH <-> R-3-hydroxypalmitoyl-[acyl-carrier protein] + NADP+ in the cytosol. 3-oxoacyl-[acyl-carrier-protein] reductase (n-C16:0) (EC 1.1.1.100, 2.3.1.-, 2.3.1.85), encoded by CLJU_RS20765 or CLJU_RS17225.
- R-3-hydroxypalmitoyl-[acyl-carrier protein] -> H2O + Trans-Hexadec-2-enoyl-[acyl-carrier protein] in the cytosol. 3-hydroxyacyl-[acyl-carrier-protein] dehydratase (n-C16:0) (EC 2.3.1.-, 2.3.1.85, 2.3.1.86), encoded by CLJU_RS20750.
- H+ + NADH + Trans-Hexadec-2-enoyl-[acyl-carrier protein] -> NAD+ + Palmitoyl-ACP (n-C16:0ACP) in the cytosol. Enoyl-[acyl-carrier-protein] reductase (NADH) (n-C16:0) (EC 1.3.1.9), encoded by CLJU_RS20775.
- H+ + Malonyl-[acyl-carrier protein] + Palmitoyl-ACP (n-C16:0ACP) -> 3-Oxooctadecanoyl-[acyl-carrier protein] + Acyl carrier protein + CO2 in the cytosol. 3-oxoacyl-[acyl-carrier-protein] synthase (n-C18:0) (EC 2.3.1.41), encoded by CLJU_RS20760.
- 3-Oxooctadecanoyl-[acyl-carrier protein] + H+ + NADPH <-> (R)-3-Hydroxyoctadecanoyl-[acyl-carrier protein] + NADP+ in the cytosol. 3-oxoacyl-[acyl-carrier-protein] reductase (n-C18:0) (EC 1.1.1.100), encoded by CLJU_RS20765 or CLJU_RS17225.
- (R)-3-Hydroxyoctadecanoyl-[acyl-carrier protein] -> H2O + Trans-octadec-2-enoyl-[acyl-carrier protein] in the cytosol. 3-hydroxyacyl-[acyl-carrier-protein] dehydratase (n-C18:0) (EC 2.3.1.-, 4.2.1.-, 4.2.1.61), encoded by CLJU_RS20750.
- H+ + NADH + Trans-octadec-2-enoyl-[acyl-carrier protein] -> NAD+ + Octadecanoyl-ACP (n-C18:0ACP) in the cytosol. Enoyl-[acyl-carrier-protein] reductase (NADH) (n-C18:0) (EC 1.3.1.9), encoded by CLJU_RS20775.
- Trans-Dec-2-enoyl-[acyl-carrier protein] <-> Cis-dec-3-enoyl-[acyl-carrier protein] (n-C10:1) in the cytosol. Trans-2-decenoyl-ACP isomerase, no gene assigned.
- Cis-dec-3-enoyl-[acyl-carrier protein] (n-C10:1) + H+ + Malonyl-[acyl-carrier protein] -> 3-oxo-cis-dodec-5-enoyl-[acyl-carrier protein] + Acyl carrier protein + CO2 in the cytosol. 3-oxoacyl-[acyl-carrier-protein] synthase (n-C12:1) (EC 2.3.1.41), encoded by CLJU_RS20760.
- 3-oxo-cis-dodec-5-enoyl-[acyl-carrier protein] + H+ + NADPH -> (R)-3-hydroxy-cis-dodec-5-enoyl-[acyl-carrier protein] + NADP+ in the cytosol. 3-oxoacyl-[acyl-carrier-protein] reductase (n-C12:1) (EC 1.1.1.100), encoded by CLJU_RS17225 or CLJU_RS20765.
- (R)-3-hydroxy-cis-dodec-5-enoyl-[acyl-carrier protein] -> H2O + Trans-3-cis-5-dodecenoyl-[acyl-carrier protein] in the cytosol. 3-hydroxyacyl-[acyl-carrier-protein] dehydratase (n-C12:1) (EC 4.2.1.61), encoded by CLJU_RS20750.
- H+ + NADH + Trans-3-cis-5-dodecenoyl-[acyl-carrier protein] -> Cis-dodec-5-enoyl-[acyl-carrier protein] (n-C12:1) + NAD+ in the cytosol. Enoyl-[acyl-carrier-protein] reductase (NADH) (n-C12:1) (EC 1.3.1.9), encoded by CLJU_RS20775.
- Cis-dodec-5-enoyl-[acyl-carrier protein] (n-C12:1) + H+ + Malonyl-[acyl-carrier protein] -> 3-oxo-cis-myristol-7-eoyl-[acyl-carrier protein] + Acyl carrier protein + CO2 in the cytosol. 3-oxoacyl-[acyl-carrier-protein] synthase (n-C14:1) (EC 2.3.1.41), encoded by CLJU_RS20760.
- 3-oxo-cis-myristol-7-eoyl-[acyl-carrier protein] + H+ + NADPH -> (R)-3-hydroxy-cis-myristol-7-eoyl-[acyl-carrier protein] + NADP+ in the cytosol. 3-oxoacyl-[acyl-carrier-protein] reductase (n-C14:1) (EC 1.1.1.100), encoded by CLJU_RS17225 or CLJU_RS20765.
- (R)-3-hydroxy-cis-myristol-7-eoyl-[acyl-carrier protein] -> H2O + Trans-3-cis-7-myristoleoyl-[acyl-carrier protein] in the cytosol. 3-hydroxyacyl-[acyl-carrier-protein] dehydratase (n-C14:1) (EC 4.2.1.61), encoded by CLJU_RS20750.
- H+ + NADH + Trans-3-cis-7-myristoleoyl-[acyl-carrier protein] -> NAD+ + Cis-tetradec-7-enoyl-[acyl-carrier protein] (n-C14:1) in the cytosol. Enoyl-[acyl-carrier-protein] reductase (NADH) (n-C14:1) (EC 1.3.1.9), encoded by CLJU_RS20775.
- H+ + Malonyl-[acyl-carrier protein] + Cis-tetradec-7-enoyl-[acyl-carrier protein] (n-C14:1) -> 3-oxo-cis-palm-9-eoyl-[acyl-carrier protein] + Acyl carrier protein + CO2 in the cytosol. 3-oxoacyl-[acyl-carrier-protein] synthase (n-C16:1) (EC 2.3.1.41), encoded by CLJU_RS20760.
- 3-oxo-cis-palm-9-eoyl-[acyl-carrier protein] + H+ + NADPH -> (R)-3-hydroxy-cis-palm-9-eoyl-[acyl-carrier protein] + NADP+ in the cytosol. 3-oxoacyl-[acyl-carrier-protein] reductase (n-C16:1) (EC 1.1.1.100), encoded by CLJU_RS20765 or CLJU_RS17225.
- (R)-3-hydroxy-cis-palm-9-eoyl-[acyl-carrier protein] -> H2O + Trans-3-cis-9-palmitoleoyl-[acyl-carrier protein] in the cytosol. 3-hydroxyacyl-[acyl-carrier-protein] dehydratase (n-C16:1) (EC 4.2.1.61), encoded by CLJU_RS20750.
- H+ + NADH + Trans-3-cis-9-palmitoleoyl-[acyl-carrier protein] -> Cis-hexadec-9-enoyl-[acyl-carrier protein] (n-C16:1) + NAD+ in the cytosol. Enoyl-[acyl-carrier-protein] reductase (NADH) (n-C16:1) (EC 1.3.1.9), encoded by CLJU_RS20775.
- H+ + Cis-hexadec-9-enoyl-[acyl-carrier protein] (n-C16:1) + Malonyl-[acyl-carrier protein] -> 3-oxo-cis-vacc-11-enoyl-[acyl-carrier protein] + Acyl carrier protein + CO2 in the cytosol. 3-oxoacyl-[acyl-carrier-protein] synthase (n-C18:1) (EC 2.3.1.179), encoded by CLJU_RS20760.
- 3-oxo-cis-vacc-11-enoyl-[acyl-carrier protein] + H+ + NADPH -> (R)-3-hydroxy-cis-vacc-11-enoyl-[acyl-carrier protein] + NADP+ in the cytosol. 3-oxoacyl-[acyl-carrier-protein] reductase (n-C18:1) (EC 1.1.1.100), encoded by CLJU_RS20765 or CLJU_RS17225.
- (R)-3-hydroxy-cis-vacc-11-enoyl-[acyl-carrier protein] -> H2O + Trans-3-cis-11-vacceoyl-[acyl-carrier protein] in the cytosol. 3-hydroxyacyl-[acyl-carrier-protein] dehydratase (n-C18:1) (EC 4.2.1.61), encoded by CLJU_RS20750.
- H+ + NADH + Trans-3-cis-11-vacceoyl-[acyl-carrier protein] -> NAD+ + Cis-octadec-11-enoyl-[acyl-carrier protein] (n-C18:1) in the cytosol. Enoyl-[acyl-carrier-protein] reductase (NADH) (n-C18:1) (EC 1.3.1.9), encoded by CLJU_RS20775.
- 2 D-Alanine + ATP <-> ADP + D-Alanyl-D-alanine + H+ + Phosphate in the cytosol. D-alanine-D-alanine ligase (reversible) (EC 6.3.2.4), encoded by CLJU_RS15825.
- D-Alanyl-D-alanine + ATP + UDP-N-acetylmuramoyl-L-alanyl-D-gamma-glutamyl-meso-2,6-diaminopimelate -> ADP + H+ + Phosphate + UDP-N-acetylmuramoyl-L-alanyl-D-glutamyl-meso-2,6-diaminopimeloyl-D-alanyl-D-alanine in the cytosol. UDP-N-acetylmuramoyl-L-alanyl-D-glutamyl-meso-2,6-diaminopimeloyl-D-alanyl-D-alanine synthetase (EC 6.3.2.10), encoded by CLJU_RS05195.
- Undecaprenyl phosphate + UDP-N-acetylmuramoyl-L-alanyl-D-glutamyl-meso-2,6-diaminopimeloyl-D-alanyl-D-alanine -> Undecaprenyl-diphospho-N-acetylmuramoyl-L-alanyl-D-glutamyl-meso-2,6-diaminopimeloyl-D-alanyl-D-alanine + UMP in the cytosol. Phospho-N-acetylmuramoyl-pentapeptide-transferase (meso-2,6-diaminopimelate) (EC 2.7.8.13), encoded by CLJU_RS05200.
- UDP-N-acetyl-D-glucosamine + Undecaprenyl-diphospho-N-acetylmuramoyl-L-alanyl-D-glutamyl-meso-2,6-diaminopimeloyl-D-alanyl-D-alanine -> H+ + Undecaprenyl-diphospho-N-acetylmuramoyl-(N-acetylglucosamine)-L-ala-D-glu-meso-2,6-diaminopimeloyl-D-ala-D-ala + UDP in the cytosol. UDP-N-acetylglucosamine-N-acetylmuramyl-(pentapeptide)pyrophosphoryl-undecaprenol N-acetylglucosamine transferase (EC 2.4.1.227), encoded by CLJU_RS01055 or CLJU_RS04600.
- Undecaprenyl-diphospho-N-acetylmuramoyl-(N-acetylglucosamine)-L-ala-D-glu-meso-2,6-diaminopimeloyl-D-ala-D-ala [cytosol] <-> Undecaprenyl-diphospho-N-acetylmuramoyl-(N-acetylglucosamine)-L-ala-D-glu-meso-2,6-diaminopimeloyl-D-ala-D-ala [extracellular space]. PBP substrate translocator, encoded by CLJU_RS05215.
- Two linked disacharide pentapeptide murein units (uncrosslinked, middle of chain) + Undecaprenyl-diphospho-N-acetylmuramoyl-(N-acetylglucosamine)-L-ala-D-glu-meso-2,6-diaminopimeloyl-D-ala-D-ala -> H+ + Three linked disacharide pentapeptide murein units (uncrosslinked, middle of chain) + Undecaprenyl diphosphate in the extracellular space. Murein polymerizing transglycosylase 2 (three linked units), encoded by CLJU_RS16730.
- Three linked disacharide pentapeptide murein units (uncrosslinked, middle of chain) -> 2 D-Alanine + Three disacharide linked murein units (pentapeptide crosslinked tetrapeptide (A2pm->D-ala) tetrapeptide corsslinked tetrapeptide (A2pm->D-ala)) (middle of chain) in the extracellular space. Murein crosslinking transpeptidase 1A:(A2pm->D-ala) (periplasm), encoded by CLJU_RS03570 or CLJU_RS16730.
- H2O + Three disacharide linked murein units (pentapeptide crosslinked tetrapeptide (A2pm->D-ala) tetrapeptide corsslinked tetrapeptide (A2pm->D-ala)) (middle of chain) -> D-Alanine + Three disacharide linked murein units (tetrapeptide crosslinked tetrapeptide (A2pm->D-ala) & tetrapeptide corsslinked tetrapeptide (A2pm->D-ala)) (middle of chain) in the extracellular space. Murein D,D-carboxypeptidase (murein5px4px4p) (periplasm) (EC 3.4.16.4), encoded by CLJU_RS05525 or CLJU_RS07045.
- H2O + Undecaprenyl diphosphate -> H+ + Phosphate + Undecaprenyl phosphate in the extracellular space. Undecaprenyl-diphosphatase (periplasm), encoded by CLJU_RS07805 or CLJU_RS03055.
- Undecaprenyl phosphate [extracellular space] -> Undecaprenyl phosphate [cytosol]. Undecaprenyl phosphate transport (external to cytoplasm), no gene assigned.
- 2 Undecaprenyl-diphospho-N-acetylmuramoyl-(N-acetylglucosamine)-L-ala-D-glu-meso-2,6-diaminopimeloyl-D-ala-D-ala -> 2 H+ + Two linked disacharide pentapeptide murein units (uncrosslinked, middle of chain) + 2 Undecaprenyl diphosphate in the extracellular space. Murein polymerizing transglycosylase, encoded by CLJU_RS16730.
- Two linked disacharide pentapeptide murein units (uncrosslinked, middle of chain) -> D-Alanine + Two disacharide linked murein units, pentapeptide crosslinked tetrapeptide (A2pm->D-ala) (middle of chain) in the extracellular space. Murein crosslinking transpeptidase 1A:(A2pm->D-ala) (periplasm), encoded by CLJU_RS03570 or CLJU_RS16730.
- H2O + Two disacharide linked murein units, pentapeptide crosslinked tetrapeptide (A2pm->D-ala) (middle of chain) -> D-Alanine + Two disacharide linked murein units, tetrapeptide corsslinked tetrapeptide (A2pm->D-ala) (middle of chain) in the extracellular space. Murein D,D-carboxypeptidase (murein5px4p) (periplasm) (EC 3.4.16.4), encoded by CLJU_RS05525 or CLJU_RS07045.
- Two linked disacharide pentapeptide murein units (uncrosslinked, middle of chain) -> D-Alanyl-D-alanine + Two disacharide linked murein units, pentapeptide corsslinked tripeptide (A2pm->A2pm) (middle of chain) in the extracellular space. Murein crosslinking transpeptidase 1B:(A2pm->A2pm) (periplasm), encoded by CLJU_RS16730.
- H2O + Two linked disacharide pentapeptide murein units (uncrosslinked, middle of chain) -> D-Alanine + Two linked disacharide pentapeptide and tetrapeptide murein units (uncrosslinked, middle of chain) in the extracellular space. Murein D,D-carboxypeptidase (murein5p5p) (periplasm) (EC 3.4.16.4), encoded by CLJU_RS05525 or CLJU_RS07045.
- H2O + Two linked disacharide pentapeptide and tetrapeptide murein units (uncrosslinked, middle of chain) -> D-Alanine + Two linked disacharide tetrapeptide murein units (uncrosslinked, middle of chain) in the extracellular space. Murein D,D-carboxypeptidase (murein5p4p) (periplasm) (EC 3.4.16.4), encoded by CLJU_RS05525 or CLJU_RS07045.
- Acetyl-CoA + D-Glucosamine 1-phosphate -> N-Acetyl-D-glucosamine 1-phosphate + CoA + H+ in the cytosol. Glucosamine-1-phosphate N-acetyltransferase (EC 2.3.1.157, 2.3.1.4), encoded by glmU [CLJU_RS20585].
- N-Acetyl-D-glucosamine 1-phosphate + H+ + UTP -> Diphosphate + UDP-N-acetyl-D-glucosamine in the cytosol. UDP-N-acetylglucosamine diphosphorylase (EC 2.7.7.23), encoded by glmU [CLJU_RS20585].
- UDP-N-acetyl-D-glucosamine <-> UDP-N-acetyl-D-mannosamine in the cytosol. UDP-N-acetylglucosamine 2-epimerase (EC 5.1.3.14), encoded by CLJU_RS01150 or CLJU_RS16795.
- Phosphoenolpyruvate + UDP-N-acetyl-D-glucosamine -> Phosphate + UDP-N-acetyl-3-O-(1-carboxyvinyl)-D-glucosamine in the cytosol. UDP-N-acetylglucosamine 1-carboxyvinyltransferase (EC 2.5.1.7), encoded by CLJU_RS01205 or CLJU_RS20680.
- H+ + NADPH + UDP-N-acetyl-3-O-(1-carboxyvinyl)-D-glucosamine -> NADP+ + UDP-N-acetylmuramate in the cytosol. UDP-N-acetylenolpyruvoylglucosamine reductase (EC 1.3.1.98), encoded by murB [CLJU_RS01560].
- L-Alanine + ATP + UDP-N-acetylmuramate -> ADP + H+ + Phosphate + UDP-N-acetylmuramoyl-L-alanine in the cytosol. UDP-N-acetylmuramoyl-L-alanine synthetase (EC 6.3.2.8), encoded by CLJU_RS20600.
- ATP + D-Glutamate + UDP-N-acetylmuramoyl-L-alanine -> ADP + H+ + Phosphate + UDP-N-acetylmuramoyl-L-alanyl-D-glutamate in the cytosol. UDP-N-acetylmuramoyl-L-alanyl-D-glutamate synthetase (EC 6.3.2.9), encoded by murD [CLJU_RS20420].
- Meso-2,6-Diaminoheptanedioate + ATP + UDP-N-acetylmuramoyl-L-alanyl-D-glutamate -> ADP + H+ + Phosphate + UDP-N-acetylmuramoyl-L-alanyl-D-gamma-glutamyl-meso-2,6-diaminopimelate in the cytosol. UDP-N-acetylmuramoyl-L-alanyl-D-glutamyl-meso-2,6-diaminopimelate synthetase (EC 6.3.2.13), encoded by CLJU_RS05190.
- DTTP + D-Glucose 1-phosphate + H+ -> DTDPglucose + Diphosphate in the cytosol. Glucose-1-phosphate thymidylyltransferase (EC 2.7.7.24), encoded by CLJU_RS02620 or CLJU_RS02735.
- DTDPglucose -> DTDP-4-dehydro-6-deoxy-D-glucose + H2O in the cytosol. DTDPglucose 4,6-dehydratase (EC 4.2.1.46), encoded by CLJU_RS02730 or CLJU_RS02615.
- DTDP-4-dehydro-6-deoxy-D-glucose -> DTDP-4-dehydro-6-deoxy-L-mannose in the cytosol. DTDP-4-dehydrorhamnose 3,5-epimerase (EC 5.1.3.13), encoded by CLJU_RS02630 or CLJU_RS02745.
- DTDP-4-dehydro-6-deoxy-L-mannose + H+ + NADPH -> DTDP-L-rhamnose + NADP+ in the cytosol. DTDP-4-dehydrorhamnose reductase (EC 1.1.1.133), encoded by CLJU_RS02625 or CLJU_RS02740.
- D-Glucose 1-phosphate + H+ + UTP <-> Diphosphate + UDPglucose in the cytosol. UTP-glucose-1-phosphate uridylyltransferase (irreversible) (EC 2.7.7.64, 2.7.7.9), encoded by CLJU_RS16855 or CLJU_RS02205.
- H2O + 2 NAD+ + UDPglucose -> 3 H+ + 2 NADH + UDP-D-glucuronate in the cytosol. UDPglucose 6-dehydrogenase (EC 1.1.1.22), encoded by CLJU_RS16810.
- D-Fructose 6-phosphate + L-Glutamine -> D-Glucosamine 6-phosphate + L-Glutamate in the cytosol. Glutamine-fructose-6-phosphate transaminase (EC 2.6.1.16), encoded by CLJU_RS19905.
- D-Glucosamine 1-phosphate <-> D-Glucosamine 6-phosphate in the cytosol. Phosphoglucosamine mutase (EC 5.4.2.10), encoded by CLJU_RS19915.
- D-Glutamate <-> L-Glutamate in the cytosol. Glutamate racemase (EC 5.1.1.3), encoded by CLJU_RS20665.
- GDP + H+ + D-Mannose 1-phosphate -> GDP-D-mannose + Phosphate in the cytosol. Mannose-1-phosphate guanylyltransferase (GDP) (EC 2.7.7.22), encoded by cpsB [CLJU_RS02725] or cpsB [CLJU_RS02610] or CLJU_RS00940.
- H2O + Two linked disacharide pentapeptide and tripeptide murein units (uncrosslinked, middle of chain) -> D-Alanine + Two linked disacharide tetrapeptide and tripeptide murein units (uncrosslinked, middle of chain) in the extracellular space. Murein D,D-carboxypeptidase (murein5p3p) (periplasm) (EC 3.4.16.4), encoded by CLJU_RS05525 or CLJU_RS07045.
- H2O + Undecaprenyl diphosphate -> H+ + Phosphate + Undecaprenyl phosphate in the cytosol. Undecaprenyl-diphosphatase, encoded by CLJU_RS07805 or CLJU_RS03055.
- UDPgalactose -> UDP-D-galacto-1,4-furanose in the cytosol. UDPgalactopyranose mutase (EC 5.4.99.9), encoded by CLJU_RS16525.

Genes: CLJU_RS20750, CLJU_RS17225, CLJU_RS20765, CLJU_RS20760, CLJU_RS15825, CLJU_RS20775, glmU, CLJU_RS02620, CLJU_RS02735, CLJU_RS16855, CLJU_RS02205, CLJU_RS19905, CLJU_RS20665, cpsB, CLJU_RS00940, CLJU_RS03570, CLJU_RS16730, CLJU_RS05525, CLJU_RS07045, CLJU_RS05200, CLJU_RS19915, CLJU_RS02630, CLJU_RS02745, CLJU_RS02625, CLJU_RS02740, CLJU_RS02730, CLJU_RS02615, CLJU_RS05190, CLJU_RS05215, CLJU_RS01150, CLJU_RS16795, CLJU_RS01205, CLJU_RS20680, CLJU_RS01055, CLJU_RS04600, murD, CLJU_RS20600, murB, CLJU_RS07805, CLJU_RS03055, CLJU_RS16525, CLJU_RS16810, CLJU_RS05195